Exchange and demand reactions in Mus musculus
Subsystem of Mus musculus (SchroederLabWSU/ecMMU1868-TPS), a genome-scale metabolic model of Mus musculus. It holds 10 reactions.

Boundary reactions, postsynaptic cytoplasm, leaves the system: 13-L-Hydroperoxylinoleic Acid.

Boundary reactions, cytoplasm, closed by default: Calcium; Chloride; Zinc; NeuNGc; CMP-N-glycoloylneuraminate; Ferricytochrome b5; Ferrocytochrome b5.

Boundary reactions, cytoplasm, both ways: Acyl carrier protein.

Boundary reactions, cytoplasm, enters the system: prot_pool.